Energy Metabolism in Campylobacter jejuni subsp jejuni NCTC 11168 ATCC 700819
Subsystem of EMBL GEMs Campylobacter jejuni subsp jejuni NCTC 11168 ATCC 700819, a genome-scale metabolic model of Campylobacter jejuni subsp jejuni NCTC 11168 ATCC 700819. It holds 4 reactions and 1 gene.
The model file names no subsystems; reactions are grouped by the subsystem or pathway that their identifiers have in BiGG, VMH, KEGG or MetaCyc, so a group may be only a fragment of its pathway.

- Ferrocytochrome c C42H53FeN8O6S2 + Ferricytochrome c <=> Ferricytochrome b + Ferrocytochrome C in the cytosol. Cytochrome b Cytochrome c electron transfer, encoded by YP_002343492.1.
- Menaquinol 8 [cytosol] + 2 Ferricytochrome b [cytosol] => Menaquinone 8 [cytosol] + 2 H+ [periplasm] + 2 Ferrocytochrome c C42H53FeN8O6S2 [cytosol]. Cytochrome b Menaquinone oxidoreductase, no gene assigned.
- 2 H2 + NADP+ + Ferredoxin (oxidized form 4:2) <=> 3 H+ + NADPH + Ferredoxin (reduced form 4:2) in the cytosol. Ferredoxin NADPH linked hydrogenase, no gene assigned.
- FADH2 + 2 NAD+ + Ferredoxin (reduced form 4:2) <=> FAD + 2 NADH + Ferredoxin (oxidized form 4:2) in the cytosol. NAD:FAD oxidoreductase, no gene assigned.